C4 photosynthetic carbon assimilation cycle, PEPCK type in an organism or community that the file does not name
Subsystem of output_pathwaytools_HS (PaulineGHG/aucomana), a genome-scale metabolic model of an organism or community that the file does not name. It holds 7 reactions and 6 genes.

reaction | equation | compartment | EC | gene rule | PMID
aspartate transaminase | L-aspartate + 2-oxoglutarate <=> oxaloacetate + L-glutamate | cytosol | - | EcHS_A1036 | -
aspartate transaminase | 2-oxoglutarate + L-aspartate <=> oxaloacetate + L-glutamate | cytosol | - | EcHS_A1036 | -
malate dehydrogenase (oxaloacetate-decarboxylating) (NADP(+)) | (S)-malate + NADP+ <=> H+ + NADPH + oxaloacetate | cytosol | - | EcHS_A2592 | -
phosphoenolpyruvate carboxykinase (ATP) | oxaloacetate + ATP => ADP + CO2 + phosphoenolpyruvate | cytosol | - | EcHS_A3600 | -
phosphoenolpyruvate carboxylase | phosphoenolpyruvate + hydrogencarbonate => phosphate + oxaloacetate | cytosol | - | EcHS_A4190 | -
malate dehydrogenase (oxaloacetate-decarboxylating) (NADP(+)) | NADP+ + (S)-malate => CO2 + NADPH + pyruvate | cytosol | - | EcHS_A2592 | -
carbonic anhydrase | hydrogencarbonate + H+ <=> CO2 + H2O | cytosol | - | (EcHS_A0130) or (EcHS_A0404) | -

Genes: EcHS_A1036, EcHS_A2592, EcHS_A4190, EcHS_A3600, EcHS_A0130, EcHS_A0404